Nitrogen Metabolism in Escherichia coli (genome 562.45705)
Subsystem of BiGGr 562_45705, a genome-scale metabolic model of Escherichia coli (genome 562.45705). It holds 17 reactions and 19 genes.
The model file names no subsystems; reactions are grouped by the subsystem or pathway that their identifiers have in BiGG, VMH, KEGG or MetaCyc, so a group may be only a fragment of its pathway.

- 1-(5-hydroxy-2-oxo-2,3-dihydroimidazol-4-yl)urea + water => allantoate + hydron in the cytosol. allantoinase (EC 3.5.2.5), encoded by OOMANIEK_01873.
- allantoate + water + 2 hydron => carbon dioxide + ammonium + (S)-2-ureidoglycine zwitterion in the cytosol. Allantoate amidinohydrolase, encoded by OOMANIEK_01878. Rhea 27485.
- water + (S)-2-ureidoglycine zwitterion => ammonium + (-)-ureidoglycolate in the cytosol. ureidoglycine aminohydrolase, encoded by OOMANIEK_01877. Rhea 25241.
- water + 2 hydron + (-)-ureidoglycolate => carbon dioxide + glyoxylate + 2 ammonium in the cytosol. Ureidoglycolate hydrolase (EC 3.5.1.116, 3.5.3.19), encoded by OOMANIEK_01867. Rhea 19809.
- cyanate + hydrogencarbonate + 3 hydron => 2 carbon dioxide + ammonium in the cytosol. Cyanate aminohydrolase (EC 4.2.1.104), encoded by OOMANIEK_01706.
- ATP(4-) + carbon dioxide + ammonium <=> ADP(3-) + carbamoyl phosphate(2-) + 2 hydron in the cytosol. Carbamate kinase (EC 2.7.2.2), encoded by OOMANIEK_01884.
- hydron + NADH(2-) + 2 nitric oxide => water + dinitrogen oxide + NAD(1-) in the cytosol. NADH:flavorubredoxin oxidoreductase (EC 1.7.1.14), encoded by OOMANIEK_04738 and OOMANIEK_04737. Rhea 29607.
- nitrate [periplasm] + ubiquinol-8 [cytosol] => water [periplasm] + nitrite [periplasm] + ubiquinone-8 [cytosol]. Nitrate reductase (Ubiquinol-8), encoded by OOMANIEK_04118 and OOMANIEK_04115 and OOMANIEK_04117 and (OOMANIEK_04119 and OOMANIEK_04116).
- 2 hydron [periplasm] + 3 menaquinol-8 [cytosol] + nitrite [periplasm] => 2 water [periplasm] + 3 menaquinone-8 [cytosol] + ammonium [periplasm]. Nitrite Reductase (Menaquinole-8, periplasm), encoded by OOMANIEK_00881 and OOMANIEK_00882 and OOMANIEK_00883 and OOMANIEK_00884.
- 2 hydron [periplasm] + nitrite [periplasm] + 3 ubiquinol-8 [cytosol] => 2 water [periplasm] + ammonium [periplasm] + 3 ubiquinone-8 [cytosol]. Nitrite Reductase (Ubiquinole-8, periplasm), encoded by OOMANIEK_00881 and OOMANIEK_00882 and OOMANIEK_00883 and OOMANIEK_00884.
- menaquinol-8 [cytosol] + nitrate [periplasm] => water [periplasm] + menaquinone-8 [cytosol] + nitrite [periplasm]. Nitrate reductase (Menaquinol-8) (periplasm), encoded by (OOMANIEK_04119 and OOMANIEK_04116) and OOMANIEK_04115.
- NADPH(4-) + 2 nitric oxide + 2 dioxygen => hydron + NADP(3-) + 2 nitrate in the cytosol. nitric oxide dioxygenase (EC 1.14.12.17), encoded by OOMANIEK_04598. Rhea 19465.
- NADH(2-) + 2 nitric oxide + 2 dioxygen => hydron + NAD(1-) + 2 nitrate in the cytosol. nitric oxide dioxygenase (EC 1.14.12.17), encoded by OOMANIEK_04598. Rhea 19469.
- dopaminium(1+) + water + dioxygen => 3,4-dihydroxyphenylacetaldehyde + hydrogen peroxide + ammonium in the periplasm. 4-(2-Aminoethyl)-1,2-benzenediol:oxygen oxidoreductase(deaminating)(flavin-containing) (EC 1.4.3.21, 1.4.3.4, 1.4.9.2), encoded by OOMANIEK_03279. Rhea 27946.
- water + dioxygen + tyraminium => (4-hydroxyphenyl)acetaldehyde + hydrogen peroxide + ammonium in the periplasm. Tyramine:oxygen oxidoreductase(deaminating)(flavin-containing) (periplasm) (EC 1.4.3.21, 1.4.3.22, 1.4.3.4), encoded by OOMANIEK_03279. Rhea 30591.
- water + dioxygen + 2-phenylethanaminium => hydrogen peroxide + ammonium + phenylacetaldehyde in the periplasm. Phenethylamine oxidase (EC 1.4.3.21, 1.4.3.22, 1.4.3.4), encoded by OOMANIEK_03279. Rhea 25265.
- oxalurate + hydrogenphosphate => carbamoyl phosphate(2-) + oxamate in the cytosol. oxamate transcarbamoylase (EC 2.1.3.5), no gene assigned. Rhea 22984.